147206.0 (lanl/friendlyNets): Streptomycin biosynthesis
Organism: Collinsella stercoris
5 reactions and 5 genes.
The model file names no subsystems; reactions are grouped by the subsystem or pathway that their identifiers have in BiGG, VMH, KEGG or MetaCyc, so a group may be only a fragment of its pathway.

- Glucose-1-phosphate + TTP -> PPi + dTDPglucose in the cytosol. dTTP:alpha-D-glucose-1-phosphate thymidylyltransferase (EC 2.7.7.24), encoded by rfbA [WP_006721401.1] or rfbA [WP_006721366.1].
- dTDPglucose -> H2O + dTDP-4-oxo-6-deoxy-D-glucose in the cytosol. dTDPglucose 4,6-hydro-lyase (EC 4.2.1.46), encoded by rfbB [WP_040361286.1] or rfbB [WP_006721400.1].
- dTDP-4-oxo-6-deoxy-D-glucose <-> dTDP-4-oxo-L-rhamnose in the cytosol. dTDP-4-dehydro-6-deoxy-D-glucose 3,5-epimerase (EC 5.1.3.13), encoded by NQ498_RS09235 [WP_227917822.1] or NQ498_RS09415 [WP_227917815.1].
- dTDP-rhamnose + NADP <-> NADPH + H+ + dTDP-4-oxo-L-rhamnose in the cytosol. dTDP-6-deoxy-L-mannose:NADP+ 4-oxidoreductase (EC 1.1.1.133), encoded by NQ498_RS09235 [WP_227917822.1] or NQ498_RS09415 [WP_227917815.1].
- ATP + D-Glucose -> ADP + H+ + D-glucose-6-phosphate in the cytosol. ATP:D-glucose 6-phosphotransferase (EC 2.7.1.1, 2.7.1.2), encoded by NQ498_RS04965 [WP_040360479.1].

Genes: NQ498_RS09235, NQ498_RS09415, rfbB, rfbA, NQ498_RS04965